Cardiolipin Biosynthesis CL(15:0/i-16:0/22:0/a-25:0) (SMP0205228)

Organism: Homo sapiens
Category: Metabolic

Summary
Cardiolipin (CL) is an important component of the inner mitochondrial membrane where it constitutes about 20% of the total lipid composition. It is essential for the optimal function of numerous enzymes that are involved in mitochondrial energy metabolism (Wikipedia). Cardiolipin biosynthesis occurs mainly in the mitochondria, but there also exists an alternative synthesis route for CDP-diacylglycerol that takes place in the endoplasmic reticulum. This second route may supplement this pathway. All membrane-localized enzymes are coloured dark green in the image. First, dihydroxyacetone phosphate (or glycerone phosphate) from glycolysis is used by the cytosolic enzyme glycerol-3-phosphate dehydrogenase [NAD(+)] to synthesize sn-glycerol 3-phosphate. Second, the mitochondrial outer membrane enzyme glycerol-3-phosphate acyltransferase esterifies an acyl-group to the sn-1 position of sn-glycerol 3-phosphate to form 1-acyl-sn-glycerol 3-phosphate (lysophosphatidic acid or LPA). Third, the enzyme 1-acyl-sn-glycerol-3-phosphate acyltransferase converts LPA into phosphatidic acid (PA or 1,2-diacyl-sn-glycerol 3-phosphate) by esterifying an acyl-group to the sn-2 position of the glycerol backbone. PA is then transferred to the inner mitochondrial membrane to continue cardiolipin synthesis. Fourth, magnesium-dependent phosphatidate cytidylyltransferase catalyzes the conversion of PA into CDP-diacylglycerol. Fifth, CDP-diacylglycerol--glycerol-3-phosphate 3-phosphatidyltransferase synthesizes phosphatidylglycerophosphate (PGP). Sixth, phosphatidylglycerophosphatase and protein-tyrosine phosphatase dephosphorylates PGP to form phosphatidylglycerol (PG). Last, cardiolipin synthase catalyzes the synthesis of cardiolipin by transferring a phosphatidyl group from a second CDP-diacylglycerol to PG. It requires a divalent metal cation cofactor.

References
PMID 16678169, PMID 21173190, PMID 22409430, PMID 18238778, PMID 16460752, PMID 24549054, PMID 7772607, PMID 14702039, PMID 17974005